Microbial metabolism in diverse environments - Limnohabitans sp. 63ED37-2 (part 1 of 2)
KEGG pathway lih01120
Organism: Limnohabitans sp. 63ED37-2 (Prokaryotes > Bacteria > Betaproteobacteria > Limnohabitans)
Derived from the reference map by orthology, which does not show that the pathway is active here.
Class: Pathway map

## Reductive pentose phosphate cycle (Calvin cycle) (module M00165, complete in this genome)
Step 1: CO2 + D-Ribulose 1,5-bisphosphate <=> 3-Phospho-D-glycerate. D-Ribulose 1,5-bisphosphate + CO2 + H2O <=> 2 3-Phospho-D-glycerate (R00024, EC 4.1.1.39). Catalysed by ribulose-bisphosphate carboxylase large chain: cbbL (L63ED372_00506); ribulose-bisphosphate carboxylase small chain: cbbS1 (L63ED372_00507).
Step 2: 3-Phospho-D-glycerate <=> 3-Phospho-D-glyceroyl phosphate. ATP + 3-Phospho-D-glycerate <=> ADP + 3-Phospho-D-glyceroyl phosphate (R01512, EC 2.7.2.3). Catalysed by phosphoglycerate kinase: pgk_1 (L63ED372_00156), pgk_2 (L63ED372_00524).
Step 3: 3-Phospho-D-glyceroyl phosphate <=> D-Glyceraldehyde 3-phosphate. D-Glyceraldehyde 3-phosphate + Orthophosphate + NAD+ <=> 3-Phospho-D-glyceroyl phosphate + NADH + H+ (R01061, EC 1.2.1.12). Catalysed by glyceraldehyde 3-phosphate dehydrogenase (phosphorylating): gapA_1 (L63ED372_00177), gapA_2 (L63ED372_00193), gapA_3 (L63ED372_00523).
Step 4: D-Glyceraldehyde 3-phosphate <=> Glycerone phosphate (R01015, EC 5.3.1.1). Catalysed by triosephosphate isomerase (TIM): tpiA (L63ED372_01824).
Step 5: D-Glyceraldehyde 3-phosphate + Glycerone phosphate <=> D-Fructose 1,6-bisphosphate. D-Fructose 1,6-bisphosphate <=> Glycerone phosphate + D-Glyceraldehyde 3-phosphate (R01068, EC 4.1.2.13). Catalysed by fructose-bisphosphate aldolase, class II: fda_1 (L63ED372_00159), fda_2 (L63ED372_00525).
Step 6: D-Fructose 1,6-bisphosphate <=> D-Fructose 6-phosphate. D-Fructose 1,6-bisphosphate + H2O <=> D-Fructose 6-phosphate + Orthophosphate (R00762, EC 3.1.3.11). Catalysed by fructose-1,6-bisphosphatase I / sedoheptulose-1,7-bisphosphatase: fbp_1 (L63ED372_00519); fructose-1,6-bisphosphatase I: fbp_3 (L63ED372_01868).
Step 7: D-Fructose 6-phosphate + D-Glyceraldehyde 3-phosphate <=> D-Erythrose 4-phosphate + D-Xylulose 5-phosphate (R01067, EC 2.2.1.1). Catalysed by transketolase: tktA_1 (L63ED372_00176), tktA_2 (L63ED372_00521).
Step 8: D-Erythrose 4-phosphate + Glycerone phosphate <=> Sedoheptulose 1,7-bisphosphate. Sedoheptulose 1,7-bisphosphate <=> Glycerone phosphate + D-Erythrose 4-phosphate (R01829, EC 4.1.2.13). Catalysed by fructose-bisphosphate aldolase, class II: fda_1, fda_2.
Step 9: From the product of step 7: D-Erythrose 4-phosphate + D-Fructose 6-phosphate <=> Sedoheptulose 7-phosphate + D-Glyceraldehyde 3-phosphate. Sedoheptulose 7-phosphate + D-Glyceraldehyde 3-phosphate <=> D-Erythrose 4-phosphate + D-Fructose 6-phosphate (R08575, EC 2.2.1.2). Catalysed by transaldolase: tal (L63ED372_00290).
Step 10: From the product of step 8: Sedoheptulose 1,7-bisphosphate <=> Sedoheptulose 7-phosphate. Sedoheptulose 1,7-bisphosphate + H2O <=> Sedoheptulose 7-phosphate + Orthophosphate (R01845, EC 3.1.3.11, 3.1.3.37). Catalysed by fructose-1,6-bisphosphatase I / sedoheptulose-1,7-bisphosphatase: fbp_1.
Step 11: Sedoheptulose 7-phosphate + D-Glyceraldehyde 3-phosphate <=> D-Ribose 5-phosphate + D-Xylulose 5-phosphate (R01641, EC 2.2.1.1). Catalysed by transketolase: tktA_1, tktA_2.
Step 12: D-Ribose 5-phosphate <=> D-Ribulose 5-phosphate (R01056, EC 5.3.1.6). Catalysed by ribose 5-phosphate isomerase A: rpiA (L63ED372_01651).
Step 13: From the product of step 11: D-Xylulose 5-phosphate <=> D-Ribulose 5-phosphate. D-Ribulose 5-phosphate <=> D-Xylulose 5-phosphate (R01529, EC 5.1.3.1). Catalysed by ribulose-phosphate 3-epimerase: rpe_1 (L63ED372_00518), rpe_2 (L63ED372_03100).
Step 14: D-Ribulose 5-phosphate <=> D-Ribulose 1,5-bisphosphate. ATP + D-Ribulose 5-phosphate <=> ADP + D-Ribulose 1,5-bisphosphate (R01523, EC 2.7.1.19). Catalysed by phosphoribulokinase: cfxP (L63ED372_00520).

## Homoprotocatechuate degradation, homoprotocatechuate => 2-oxohept-3-enedioate (module M00533, complete in this genome)
Step 1: 3,4-Dihydroxyphenylacetate <=> 2-Hydroxy-5-carboxymethylmuconate semialdehyde. 3,4-Dihydroxyphenylacetate + Oxygen <=> 2-Hydroxy-5-carboxymethylmuconate semialdehyde (R03303, EC 1.13.11.15). Catalysed by 3,4-dihydroxyphenylacetate 2,3-dioxygenase: hpcB (L63ED372_02768).
Step 2: 2-Hydroxy-5-carboxymethylmuconate semialdehyde <=> 5-Carboxymethyl-2-hydroxymuconate. 2-Hydroxy-5-carboxymethylmuconate semialdehyde + NAD+ + H2O <=> 5-Carboxymethyl-2-hydroxymuconate + NADH + H+ (R04418, EC 1.1.1.312, 1.2.1.60). Catalysed by 5-carboxymethyl-2-hydroxymuconic-semialdehyde dehydrogenase: betB (L63ED372_02766); 2-hydroxy-4-carboxymuconate semialdehyde hemiacetal dehydrogenase: ligC (L63ED372_01146).
Step 3: 5-Carboxymethyl-2-hydroxymuconate <=> 5-Carboxy-2-oxohept-3-enedioate (R04379, EC 5.3.3.10). Catalysed by 5-carboxymethyl-2-hydroxymuconate isomerase: hpcD (L63ED372_02769).
Step 4: 5-Carboxy-2-oxohept-3-enedioate <=> 2-Hydroxyhepta-2,4-dienedioate. 5-Carboxy-2-oxohept-3-enedioate <=> 2-Hydroxyhepta-2,4-dienedioate + CO2 (R04380, EC 4.1.1.68). Catalysed by 5-oxopent-3-ene-1,2,5-tricarboxylate decarboxylase / 2-hydroxyhepta-2,4-diene-1,7-dioate isomerase: hpcE_1 (L63ED372_02764), hpcE_2 (L63ED372_02765).
Step 5: 2-Hydroxyhepta-2,4-dienedioate <=> 2-Oxohept-3-enedioate. 2-Oxohept-3-enedioate <=> 2-Hydroxyhepta-2,4-dienedioate (R04134, EC 5.3.3.-). Catalysed by 5-oxopent-3-ene-1,2,5-tricarboxylate decarboxylase / 2-hydroxyhepta-2,4-diene-1,7-dioate isomerase: hpcE_1, hpcE_2.

## CAM (Crassulacean acid metabolism), dark (module M00168, complete in this genome)
Step 1: Phosphoenolpyruvate + CO2 <=> Oxaloacetate. Orthophosphate + Oxaloacetate <=> H2O + Phosphoenolpyruvate + CO2 (R00345, EC 4.1.1.31). Catalysed by phosphoenolpyruvate carboxylase: ppc (L63ED372_00799).
Step 2: Oxaloacetate <=> (S)-Malate. (S)-Malate + NAD+ <=> Oxaloacetate + NADH + H+ (R00342, EC 1.1.1.37). Catalysed by malate dehydrogenase: mdh (L63ED372_01915).

## Pentose phosphate pathway (Pentose phosphate cycle) (module M00004, partly present)
Step 1: beta-D-Glucose 6-phosphate <=> D-Glucono-1,5-lactone 6-phosphate. beta-D-Glucose 6-phosphate + NADP+ <=> D-Glucono-1,5-lactone 6-phosphate + NADPH + H+ (R02736, EC 1.1.1.363, 1.1.1.49). Catalysed by glucose-6-phosphate 1-dehydrogenase: zwf (L63ED372_00289). Alternatively: beta-D-Glucose 6-phosphate + NAD+ <=> D-Glucono-1,5-lactone 6-phosphate + NADH + H+ (R10907, EC 1.1.1.363). Catalysed by glucose-6-phosphate 1-dehydrogenase: zwf.
Step 2: D-Glucono-1,5-lactone 6-phosphate <=> 6-Phospho-D-gluconate. Reaction R02035. No gene is listed for this step.
Step 3: 6-Phospho-D-gluconate <=> D-Ribulose 5-phosphate. 6-Phospho-D-gluconate + NADP+ <=> D-Ribulose 5-phosphate + CO2 + NADPH + H+ (R01528, EC 1.1.1.44). Catalysed by 6-phosphogluconate dehydrogenase: gndA (L63ED372_00192). Alternatively: 6-Phospho-D-gluconate + NAD+ <=> D-Ribulose 5-phosphate + CO2 + NADH + H+ (R10221, EC 1.1.1.343). Catalysed by 6-phosphogluconate dehydrogenase: gndA.
Step 4: D-Ribulose 5-phosphate <=> D-Xylulose 5-phosphate. Reaction R01529 (rpe_1, rpe_2), as in step 13 of module M00165.
Step 5: From the product of step 3: D-Ribulose 5-phosphate <=> D-Ribose 5-phosphate. Reaction R01056 (rpiA), as in step 12 of module M00165.
Step 6: D-Ribose 5-phosphate + D-Xylulose 5-phosphate <=> Sedoheptulose 7-phosphate + D-Glyceraldehyde 3-phosphate. Reaction R01641 (tktA_1, tktA_2), as in step 11 of module M00165.
Step 7: Sedoheptulose 7-phosphate + D-Glyceraldehyde 3-phosphate <=> D-Erythrose 4-phosphate + D-Fructose 6-phosphate. Reaction R08575 (tal), as in step 9 of module M00165.
Step 8: D-Erythrose 4-phosphate + D-Xylulose 5-phosphate <=> D-Fructose 6-phosphate + D-Glyceraldehyde 3-phosphate. Reaction R01067 (tktA_1, tktA_2), as in step 7 of module M00165.
Step 9: D-Fructose 6-phosphate <=> alpha-D-Glucose 6-phosphate. alpha-D-Glucose 6-phosphate <=> D-Fructose 6-phosphate (R13199, EC 5.3.1.9). Catalysed by glucose-6-phosphate isomerase: pgi (L63ED372_00291).
Step 10: alpha-D-Glucose 6-phosphate <=> beta-D-Glucose 6-phosphate (R02739, EC 5.1.3.15, 5.3.1.9). Catalysed by glucose-6-phosphate 1-epimerase: yeaD (L63ED372_02587); glucose-6-phosphate isomerase: pgi.

## Reductive citrate cycle (Arnon-Buchanan cycle) (module M00173, partly present)
Step 1: Acetyl-CoA <=> Pyruvate. Reaction R01196 or R10866. No gene is listed for this step.
Step 2: Pyruvate <=> Phosphoenolpyruvate. ATP + Pyruvate + H2O <=> AMP + Phosphoenolpyruvate + Orthophosphate (R00199, EC 2.7.9.2). Catalysed by pyruvate, water dikinase: ppsA (L63ED372_01534).
Step 3: Phosphoenolpyruvate <=> Oxaloacetate. Reaction R00345 (ppc), as in step 1 of module M00168.
Step 4: Oxaloacetate <=> (S)-Malate. Reaction R00342 (mdh), as in step 2 of module M00168.
Step 5: (S)-Malate <=> Fumarate. (S)-Malate <=> Fumarate + H2O (R01082, EC 4.2.1.2). Catalysed by fumarate hydratase, class I: fumB (L63ED372_01049).
Step 6: Fumarate <=> Succinate. Quinone + Succinate <=> Hydroquinone + Fumarate (R02164, EC 1.3.5.1). Catalysed by succinate dehydrogenase flavoprotein subunit: sdhA (L63ED372_01919); succinate dehydrogenase iron-sulfur subunit: sdhB (L63ED372_01920); succinate dehydrogenase cytochrome b subunit: sdhC (L63ED372_01917); succinate dehydrogenase membrane anchor subunit: sdhD (L63ED372_01918).
Step 7: Succinate <=> Succinyl-CoA. ATP + Succinate + CoA <=> ADP + Orthophosphate + Succinyl-CoA (R00405, EC 6.2.1.5). Catalysed by succinyl-CoA synthetase alpha subunit: sucD (L63ED372_03045); succinyl-CoA synthetase beta subunit: sucC (L63ED372_03044).
Step 8: Succinyl-CoA <=> 2-Oxoglutarate. Reaction R01197. No gene is listed for this step.
Step 9: 2-Oxoglutarate <=> Isocitrate. Isocitrate + NADP+ <=> 2-Oxoglutarate + CO2 + NADPH + H+ (R00267, EC 1.1.1.42). Catalysed by isocitrate dehydrogenase: icd (L63ED372_01513).
Step 10: Isocitrate <=> cis-Aconitate. Isocitrate <=> cis-Aconitate + H2O (R01900, EC 4.2.1.3). Catalysed by aconitate hydratase 2 / 2-methylisocitrate dehydratase: acnB (L63ED372_01912).
Step 11: cis-Aconitate <=> Citrate. Citrate <=> cis-Aconitate + H2O (R01325, EC 4.2.1.3). Catalysed by aconitate hydratase 2 / 2-methylisocitrate dehydratase: acnB.
Step 12: Citrate <=> (3S)-Citryl-CoA. Reaction R01322. No gene is listed for this step.
Step 13: (3S)-Citryl-CoA <=> Oxaloacetate + Acetyl-CoA. Reaction R00354. No gene is listed for this step.

## Phenylacetate degradation, phenylaxetate => acetyl-CoA/succinyl-CoA (module M00878, partly present)
Step 1: Phenylacetic acid <=> Phenylacetyl-CoA. ATP + Phenylacetic acid + CoA <=> AMP + Diphosphate + Phenylacetyl-CoA (R02539, EC 6.2.1.30). Catalysed by phenylacetate-CoA ligase: paaK (L63ED372_02223).
Step 2: Phenylacetyl-CoA <=> 2-(1,2-Epoxy-1,2-dihydrophenyl)acetyl-CoA. Phenylacetyl-CoA + Oxygen + NADPH + H+ <=> 2-(1,2-Epoxy-1,2-dihydrophenyl)acetyl-CoA + H2O + NADP+ (R09838, EC 1.14.13.149). Catalysed by ring-1,2-phenylacetyl-CoA epoxidase subunit PaaA: paaA (L63ED372_00329); ring-1,2-phenylacetyl-CoA epoxidase subunit PaaB: paaB (L63ED372_00328); ring-1,2-phenylacetyl-CoA epoxidase subunit PaaC: paaC (L63ED372_00327); ring-1,2-phenylacetyl-CoA epoxidase subunit PaaD: paaD (L63ED372_00326); ring-1,2-phenylacetyl-CoA epoxidase subunit PaaE: paaE (L63ED372_00325).
Step 3: 2-(1,2-Epoxy-1,2-dihydrophenyl)acetyl-CoA <=> 2-Oxepin-2(3H)-ylideneacetyl-CoA (R09837, EC 5.3.3.18). Catalysed by 2-(1,2-epoxy-1,2-dihydrophenyl)acetyl-CoA isomerase: paaG_4 (L63ED372_02225), paaG_5 (L63ED372_02969).
Step 4: 2-Oxepin-2(3H)-ylideneacetyl-CoA <=> 3-Oxo-5,6-dehydrosuberyl-CoA semialdehyde. 2-Oxepin-2(3H)-ylideneacetyl-CoA + H2O <=> 3-Oxo-5,6-dehydrosuberyl-CoA semialdehyde (R09836, EC 3.3.2.12). Catalysed by oxepin-CoA hydrolase / 3-oxo-5,6-dehydrosuberyl-CoA semialdehyde dehydrogenase: paaZ_1 (L63ED372_01177).
Step 5: 3-Oxo-5,6-dehydrosuberyl-CoA semialdehyde <=> 3-Oxo-5,6-dehydrosuberyl-CoA. 3-Oxo-5,6-dehydrosuberyl-CoA semialdehyde + NADP+ + H2O <=> 3-Oxo-5,6-dehydrosuberyl-CoA + NADPH + H+ (R09820, EC 1.2.1.91). Catalysed by oxepin-CoA hydrolase / 3-oxo-5,6-dehydrosuberyl-CoA semialdehyde dehydrogenase: paaZ_1.
Step 6: 3-Oxo-5,6-dehydrosuberyl-CoA <=> 5-Carboxy-2-pentenoyl-CoA. 3-Oxo-5,6-dehydrosuberyl-CoA + CoA <=> 5-Carboxy-2-pentenoyl-CoA + Acetyl-CoA (R09839, EC 2.3.1.223). Catalysed by 2-(1,2-epoxy-1,2-dihydrophenyl)acetyl-CoA isomerase: paaG_4, paaG_5.
Step 7: 5-Carboxy-2-pentenoyl-CoA <=> (3S)-3-Hydroxyadipyl-CoA. 5-Carboxy-2-pentenoyl-CoA + H2O <=> (3S)-3-Hydroxyadipyl-CoA (R06942, EC 4.2.1.17). Catalysed by 3-hydroxyacyl-CoA dehydrogenase / enoyl-CoA hydratase / 3-hydroxybutyryl-CoA epimerase: fadB_1 (L63ED372_00605).
Step 8: (3S)-3-Hydroxyadipyl-CoA <=> 3-Oxoadipyl-CoA. (3S)-3-Hydroxyadipyl-CoA + NAD+ <=> 3-Oxoadipyl-CoA + NADH + H+ (R06941, EC 1.1.1.157, 1.1.1.35). Catalysed by 3-hydroxybutyryl-CoA dehydrogenase: paaH (L63ED372_01668), mmgB (L63ED372_03224); 3-hydroxyacyl-CoA dehydrogenase / enoyl-CoA hydratase / 3-hydroxybutyryl-CoA epimerase: fadB_1.
Step 9: 3-Oxoadipyl-CoA <=> Succinyl-CoA. Succinyl-CoA + Acetyl-CoA <=> CoA + 3-Oxoadipyl-CoA (R00829, EC 2.3.1.16, 2.3.1.174). Catalysed by acetyl-CoA acyltransferase: fadA_2 (L63ED372_01389); 3-oxoadipyl-CoA thiolase: pcaF_1 (L63ED372_00583).

## Formaldehyde assimilation, serine pathway (module M00346, partly present)
Step 1: Glycine <=> L-Serine. 5,10-Methylenetetrahydrofolate + Glycine + H2O <=> Tetrahydrofolate + L-Serine (R00945, EC 2.1.2.1). Catalysed by glycine hydroxymethyltransferase: glyA2 (L63ED372_01643).
Step 2: L-Serine <=> Hydroxypyruvate. L-Serine + Glyoxylate <=> Hydroxypyruvate + Glycine (R00588, EC 2.6.1.45). Catalysed by alanine-glyoxylate transaminase / serine-glyoxylate transaminase / serine-pyruvate transaminase: L63ED372_01319, L63ED372_02928.
Step 3: Hydroxypyruvate <=> D-Glycerate. D-Glycerate + NAD+ <=> Hydroxypyruvate + NADH + H+ (R01388, EC 1.1.1.81). Catalysed by glyoxylate/hydroxypyruvate/2-ketogluconate reductase: ghrB_2 (L63ED372_01081); glyoxylate/hydroxypyruvate reductase: ghrA (L63ED372_03186).
Step 4: D-Glycerate <=> 2-Phospho-D-glycerate. D-Glycerate + ATP <=> 2-Phospho-D-glycerate + ADP (R08572, EC 2.7.1.165). Catalysed by glycerate 2-kinase: ttuD (L63ED372_00467).
Step 5: 2-Phospho-D-glycerate <=> Phosphoenolpyruvate. 2-Phospho-D-glycerate <=> Phosphoenolpyruvate + H2O (R00658, EC 4.2.1.11). Catalysed by enolase 1/2/3: eno (L63ED372_01454).
Step 6: Phosphoenolpyruvate <=> Oxaloacetate. Reaction R00345 (ppc), as in step 1 of module M00168.
Step 7: Oxaloacetate <=> (S)-Malate. Reaction R00342 (mdh), as in step 2 of module M00168.
Step 8: (S)-Malate <=> L-Malyl-CoA. Reaction R01256. No gene is listed for this step.
Step 9: L-Malyl-CoA <=> Glyoxylate. Reaction R00473. No gene is listed for this step.
Step 10: Glyoxylate <=> Glycine. Reaction R00588 (L63ED372_01319, L63ED372_02928), as in step 2 of module M00346.

## Semi-phosphorylative Entner-Doudoroff pathway, gluconate => glycerate-3P (module M00308, partly present)
Step 1: D-Gluconic acid <=> 2-Dehydro-3-deoxy-D-gluconate. Reaction R01538. No gene is listed for this step.
Step 2: 2-Dehydro-3-deoxy-D-gluconate <=> 2-Dehydro-3-deoxy-6-phospho-D-gluconate. ATP + 2-Dehydro-3-deoxy-D-gluconate <=> ADP + 2-Dehydro-3-deoxy-6-phospho-D-gluconate (R01541, EC 2.7.1.45). Catalysed by 2-dehydro-3-deoxygluconokinase: kdgK_2 (L63ED372_00924).
Step 3: 2-Dehydro-3-deoxy-6-phospho-D-gluconate <=> D-Glyceraldehyde 3-phosphate + Pyruvate (R05605, EC 4.1.2.14). Catalysed by 2-dehydro-3-deoxyphosphogluconate aldolase / (4S)-4-hydroxy-2-oxoglutarate aldolase: eda (L63ED372_00912).
Step 4: D-Glyceraldehyde 3-phosphate <=> 3-Phospho-D-glyceroyl phosphate. Reaction R01061 (gapA_1, gapA_2, gapA_3), as in step 3 of module M00165.
Step 5: 3-Phospho-D-glyceroyl phosphate <=> 3-Phospho-D-glycerate. Reaction R01512 (pgk_1, pgk_2), as in step 2 of module M00165.

## Dimethylsulfoniopropionate (DMSP) degradation, demethylation pathway, DMSP => methanethiol (module M00990, partly present)
Step 1: S,S-Dimethyl-beta-propiothetin <=> 3-(Methylthio)propanoate. Reaction R10333. No gene is listed for this step.
Step 2: 3-(Methylthio)propanoate <=> 3-(Methylthio)propanoyl-CoA. ATP + 3-(Methylthio)propanoate + CoA <=> AMP + Diphosphate + 3-(Methylthio)propanoyl-CoA (R10820, EC 6.2.1.44). Catalysed by 3-(methylthio)propionyl---CoA ligase: L63ED372_01396, L63ED372_02143, L63ED372_02305.
Step 3: 3-(Methylthio)propanoyl-CoA <=> 3-(Methylthio)acryloyl-CoA. 3-(Methylthio)propanoyl-CoA + Acceptor <=> 3-(Methylthio)acryloyl-CoA + Reduced acceptor (R11130, EC 1.3.99.41). Catalysed by 3-(methylsulfanyl)propanoyl-CoA dehydrogenase: mmgC_1 (L63ED372_00319), acrC (L63ED372_00966).
Step 4: 3-(Methylthio)acryloyl-CoA <=> Methanethiol + Acetaldehyde. 3-(Methylthio)acryloyl-CoA + 2 H2O <=> Acetaldehyde + Methanethiol + CoA + CO2 (R10936, EC 4.2.1.155). Catalysed by (methylthio)acryloyl-CoA hydratase: paaF_3 (L63ED372_00989).

## Further reactions
- Acetyl-CoA <=> Malonyl-CoA. ATP + Acetyl-CoA + HCO3- <=> ADP + Orthophosphate + Malonyl-CoA (R00742, EC 6.4.1.2). Catalysed by acetyl-CoA carboxylase, biotin carboxylase subunit: accC (L63ED372_02484); acetyl-CoA carboxylase carboxyl transferase subunit alpha: accA (L63ED372_01634); acetyl-CoA carboxylase carboxyl transferase subunit beta: accD (L63ED372_00834); acetyl-CoA carboxylase biotin carboxyl carrier protein: accB (L63ED372_02485).
- 3-Hydroxypropionyl-CoA <=> Propenoyl-CoA. 3-Hydroxypropionyl-CoA <=> Propenoyl-CoA + H2O (R03045, EC 4.2.1.17). Catalysed by 3-hydroxyacyl-CoA dehydrogenase / enoyl-CoA hydratase / 3-hydroxybutyryl-CoA epimerase: fadB_1.
- Propenoyl-CoA <=> Propanoyl-CoA. Propanoyl-CoA + NADP+ <=> Propenoyl-CoA + NADPH + H+ (R00919, EC 1.3.1.-). Catalysed by acrylyl-CoA reductase (NADPH): acuI (L63ED372_02954).
- Propanoyl-CoA <=> (S)-Methylmalonyl-CoA. ATP + Propanoyl-CoA + HCO3- <=> ADP + Orthophosphate + (S)-Methylmalonyl-CoA (R01859, EC 6.4.1.3). Catalysed by propionyl-CoA carboxylase alpha subunit: accA1_2 (L63ED372_01984); propionyl-CoA carboxylase beta subunit: accD5 (L63ED372_01985).
- (R)-Methylmalonyl-CoA <=> Succinyl-CoA (R00833, EC 5.4.99.2). Catalysed by methylmalonyl-CoA mutase: scpA_2 (L63ED372_01987).
- 3-Methylfumaryl-CoA <=> (3S)-Citramalyl-CoA. 3-Methylfumaryl-CoA + H2O <=> (3S)-Citramalyl-CoA (R09282, EC 4.2.1.153). Catalysed by 3-methylfumaryl-CoA hydratase: L63ED372_02961.
- Crotonoyl-CoA <=> (S)-3-Hydroxybutanoyl-CoA. (S)-3-Hydroxybutanoyl-CoA <=> Crotonoyl-CoA + H2O (R03026, EC 4.2.1.17). Catalysed by 3-hydroxyacyl-CoA dehydrogenase / enoyl-CoA hydratase / 3-hydroxybutyryl-CoA epimerase: fadB_1.
- (S)-3-Hydroxybutanoyl-CoA <=> Acetoacetyl-CoA. (S)-3-Hydroxybutanoyl-CoA + NAD+ <=> Acetoacetyl-CoA + NADH + H+ (R01975, EC 1.1.1.35). Catalysed by 3-hydroxyacyl-CoA dehydrogenase / enoyl-CoA hydratase / 3-hydroxybutyryl-CoA epimerase: fadB_1; 3-hydroxyacyl-CoA dehydrogenase: fadB_2 (L63ED372_01390).
- Acetoacetyl-CoA <=> Acetyl-CoA. 2 Acetyl-CoA <=> CoA + Acetoacetyl-CoA (R00238, EC 2.3.1.16, 2.3.1.9). Catalysed by acetyl-CoA C-acetyltransferase: fadA_1 (L63ED372_00604), bktB_1 (L63ED372_00987), fadA_2, bktB_2 (L63ED372_01857), phbA (L63ED372_01993), thlA (L63ED372_03170).
- Acetaldehyde <=> Acetyl-CoA. Acetaldehyde + CoA + NAD+ <=> Acetyl-CoA + NADH + H+ (R00228, EC 1.2.1.10). Catalysed by acetaldehyde dehydrogenase (acetylating): adhE_1 (L63ED372_00186).
- Acetoacetyl-CoA <=> (R)-3-Hydroxybutanoyl-CoA. (R)-3-Hydroxybutanoyl-CoA + NADP+ <=> Acetoacetyl-CoA + NADPH + H+ (R01977, EC 1.1.1.36). Catalysed by acetoacetyl-CoA reductase: phbB (L63ED372_01992).
- Oxaloacetate + Acetyl-CoA <=> Citrate. Citrate + CoA <=> Acetyl-CoA + H2O + Oxaloacetate (R00351, EC 2.3.3.1). Catalysed by citrate synthase: gltA_2 (L63ED372_01922).
- Isocitrate <=> Oxalosuccinate. Isocitrate + NADP+ <=> Oxalosuccinate + NADPH + H+ (R01899, EC 1.1.1.42). Catalysed by isocitrate dehydrogenase: icd.
- Oxalosuccinate <=> 2-Oxoglutarate. Oxalosuccinate <=> 2-Oxoglutarate + CO2 (R00268, EC 1.1.1.42). Catalysed by isocitrate dehydrogenase: icd.
- 2-Oxoglutarate <=> L-Glutamate. L-Glutamate + NADP+ + H2O <=> 2-Oxoglutarate + Ammonia + NADPH + H+ (R00248, EC 1.4.1.13). Catalysed by glutamate synthase (NADPH) large chain: gltB_2 (L63ED372_02605); glutamate synthase (NADPH) small chain: gltB_1 (L63ED372_02604).
- 5-Oxopentanoate <=> Glutarate. 5-Oxopentanoate + NAD+ + H2O <=> Glutarate + NADH + H+ (R02401, EC 1.2.1.20). Catalysed by succinate-semialdehyde dehydrogenase / glutarate-semialdehyde dehydrogenase: gabD (L63ED372_01317), araE (L63ED372_02658).
- Glutarate <=> Glutaryl-CoA. Glutarate + Succinyl-CoA <=> Glutaryl-CoA + Succinate (R13035, EC 2.8.3.-). Catalysed by glutaryl-CoA transferase: bbsF_3 (L63ED372_02823).
- Glutaryl-CoA <=> Crotonoyl-CoA. Glutaryl-CoA + Electron-transferring flavoprotein <=> Crotonoyl-CoA + Reduced electron-transferring flavoprotein + CO2 (R02488, EC 1.3.8.6). Catalysed by glutaryl-CoA dehydrogenase: mmgC_3 (L63ED372_00885).
- L-Lysine <=> D-Lysine (R00460, EC 5.1.1.10). Catalysed by amino-acid racemase: L63ED372_01709.
- D-Lysine <=> 6-Amino-2-oxohexanoate (R13034). Catalysed by D-lysine oxidase: dadA_4 (L63ED372_02929).
- trans-3-Hydroxycinnamate <=> trans-2,3-Dihydroxycinnamate. trans-3-Hydroxycinnamate + Oxygen + NADH + H+ <=> trans-2,3-Dihydroxycinnamate + H2O + NAD+ (R06787, EC 1.14.13.127). Catalysed by 3-(3-hydroxy-phenyl)propionate hydroxylase: mhpA_1 (L63ED372_01280), mhpA_2 (L63ED372_02668).
- Acetate <=> Acetyl-CoA. ATP + Acetate + CoA <=> AMP + Diphosphate + Acetyl-CoA (R00235, EC 6.2.1.1). Catalysed by acetyl-CoA synthetase: acsA_1 (L63ED372_01051), acsA_3 (L63ED372_01330), acsA_4 (L63ED372_01862).
- 10-Formyltetrahydrofolate <=> 5,10-Methenyltetrahydrofolate. 5,10-Methenyltetrahydrofolate + H2O <=> 10-Formyltetrahydrofolate + H+ (R01655, EC 3.5.4.9). Catalysed by methylenetetrahydrofolate dehydrogenase (NADP+) / methenyltetrahydrofolate cyclohydrolase: folD (L63ED372_01191).
- 5,10-Methenyltetrahydrofolate <=> 5,10-Methylenetetrahydrofolate. 5,10-Methylenetetrahydrofolate + NADP+ <=> 5,10-Methenyltetrahydrofolate + NADPH (R01220, EC 1.5.1.5). Catalysed by methylenetetrahydrofolate dehydrogenase (NADP+) / methenyltetrahydrofolate cyclohydrolase: folD.
- 5,10-Methylenetetrahydrofolate <=> 5-Methyltetrahydrofolate. 5-Methyltetrahydrofolate + NAD+ <=> 5,10-Methylenetetrahydrofolate + NADH + H+ (R07168, EC 1.5.1.54). Catalysed by methylenetetrahydrofolate reductase (NADH): metF (L63ED372_03204).
- Naphthalene <=> cis-1,2-Dihydronaphthalene-1,2-diol. Naphthalene + Oxygen + NADH + H+ <=> cis-1,2-Dihydronaphthalene-1,2-diol + NAD+ (R02968, EC 1.14.12.12). Catalysed by naphthalene 1,2-dioxygenase ferredoxin component: ndoA (L63ED372_02713).
- 2,5-Dihydroxypyridine <=> N-Formylmaleamic acid. 2,5-Dihydroxypyridine + Oxygen <=> N-Formylmaleamic acid (R09125, EC 1.13.11.9). Catalysed by 2,5-dihydroxypyridine 5,6-dioxygenase: nicX (L63ED372_00060).
- (2R)-3-Sulfolactate <=> 3-Sulfopyruvate. (2R)-3-Sulfolactate + NAD+ <=> 3-Sulfopyruvate + NADH + H+ (R07136, EC 1.1.1.37). Catalysed by malate dehydrogenase: mdh.
- D-Galactonate <=> 2-Dehydro-3-deoxy-D-galactonate. D-Galactonate <=> 2-Dehydro-3-deoxy-D-galactonate + H2O (R03033, EC 4.2.1.6). Catalysed by galactonate dehydratase: dgoD (L63ED372_00932).
- D-Glyceraldehyde <=> D-Glycerate. D-Glyceraldehyde + H2O + Oxidized ferredoxin <=> D-Glycerate + H+ + Reduced ferredoxin (R08571, EC 1.2.7.5). Catalysed by aldehyde:ferredoxin oxidoreductase: ydhV (L63ED372_00732).
- L-Aspartate <=> 4-Phospho-L-aspartate. ATP + L-Aspartate <=> ADP + 4-Phospho-L-aspartate (R00480, EC 2.7.2.4). Catalysed by aspartate kinase: lysC (L63ED372_01632).
- 4-Phospho-L-aspartate <=> L-Aspartate 4-semialdehyde. L-Aspartate 4-semialdehyde + Orthophosphate + NADP+ <=> 4-Phospho-L-aspartate + NADPH + H+ (R02291, EC 1.2.1.11). Catalysed by aspartate-semialdehyde dehydrogenase: asd (L63ED372_00840).
- 2-Hydroxycyclohexane-1-carbonyl-CoA <=> 2-Oxocyclohexane-1-carbonyl-CoA. 2-Hydroxycyclohexane-1-carbonyl-CoA + NAD+ <=> 2-Oxocyclohexane-1-carbonyl-CoA + NADH + H+ (R05582, EC 1.1.1.-). Catalysed by 2-hydroxycyclohexanecarboxyl-CoA dehydrogenase: tsaC1 (L63ED372_03072).
- 3-Oxopropanoate <=> Acetyl-CoA. 3-Oxopropanoate + CoA + NAD+ <=> Acetyl-CoA + CO2 + NADH + H+ (R00705, EC 1.2.1.18, 1.2.1.27). Catalysed by malonate-semialdehyde dehydrogenase (acetylating) / methylmalonate-semialdehyde dehydrogenase: mmsA (L63ED372_02860).
- 3-Oxopropanoate <=> Acetyl-CoA. 3-Oxopropanoate + CoA + NADP+ <=> Acetyl-CoA + CO2 + NADPH + H+ (R00706, EC 1.2.1.18). Catalysed by malonate-semialdehyde dehydrogenase (acetylating) / methylmalonate-semialdehyde dehydrogenase: mmsA.
- 6-Phospho-D-gluconate <=> 2-Dehydro-3-deoxy-6-phospho-D-gluconate. 6-Phospho-D-gluconate <=> 2-Dehydro-3-deoxy-6-phospho-D-gluconate + H2O (R02036, EC 4.2.1.12). Catalysed by phosphogluconate dehydratase: edd (L63ED372_00911).
- (S)-Malate <=> Pyruvate + CO2. (S)-Malate + NADP+ <=> Pyruvate + CO2 + NADPH + H+ (R00216, EC 1.1.1.40). Catalysed by malate dehydrogenase (oxaloacetate-decarboxylating)(NADP+): maeB (L63ED372_03215).
- Sulfate <=> Adenylyl sulfate. ATP + Sulfate <=> Diphosphate + Adenylyl sulfate (R00529, EC 2.7.7.4). Catalysed by sulfate adenylyltransferase subunit 1: cysN (L63ED372_01723); sulfate adenylyltransferase subunit 2: cysD (L63ED372_01722).
- 3'-Phosphoadenylyl sulfate <=> Sulfite. Thioredoxin + 3'-Phosphoadenylyl sulfate <=> Thioredoxin disulfide + Sulfite + Adenosine 3',5'-bisphosphate (R02021, EC 1.8.4.8). Catalysed by phosphoadenosine phosphosulfate reductase: cysH (L63ED372_01721).
- Sulfite <=> Hydrogen sulfide. Hydrogen sulfide + 3 NADP+ + 3 H2O <=> Sulfite + 3 NADPH + 3 H+ (R00858, EC 1.8.1.2). Catalysed by sulfite reductase (NADPH) hemoprotein beta-component: sir (L63ED372_01719).
- Phthalate <=> cis-4,5-Dihydroxycyclohexa-1(6),2-diene-1,2-dicarboxylate. Phthalate + Oxygen + NADH + H+ <=> cis-4,5-Dihydroxycyclohexa-1(6),2-diene-1,2-dicarboxylate + NAD+ (R03630, EC 1.14.12.7). Catalysed by phthalate 4,5-dioxygenase: pht3_2 (L63ED372_03070).
- Thiosulfate <=> Sulfate. Thiosulfate + 5 H2O + 8 Ferricytochrome c <=> 2 Sulfate + 8 Ferrocytochrome c + 10 H+ (R10151). Catalysed by L-cysteine S-thiosulfotransferase: soxA (L63ED372_00549); L-cysteine S-thiosulfotransferase: L63ED372_00550; S-sulfosulfanyl-L-cysteine sulfohydrolase: yfkN_1 (L63ED372_00551); sulfane dehydrogenase subunit SoxC: L63ED372_00545; sulfur-oxidizing protein SoxY: L63ED372_00547; sulfur-oxidizing protein SoxZ: L63ED372_00548; S-disulfanyl-L-cysteine oxidoreductase SoxD: L63ED372_00546.
- Salicylate <=> 2,5-Dihydroxybenzoate. Salicylate + NADH + Oxygen + H+ <=> 2,5-Dihydroxybenzoate + NAD+ + H2O (R07709, EC 1.14.13.172). Catalysed by naphthalene 1,2-dioxygenase ferredoxin component: ndoA; salicylate 5-hydroxylase large subunit: nagG_2 (L63ED372_02715); salicylate 5-hydroxylase small subunit: nagH (L63ED372_02714).
- Salicylate <=> 2,5-Dihydroxybenzoate. Salicylate + NADPH + Oxygen + H+ <=> 2,5-Dihydroxybenzoate + NADP+ + H2O (R07710, EC 1.14.13.172). Catalysed by naphthalene 1,2-dioxygenase ferredoxin component: ndoA; salicylate 5-hydroxylase large subunit: nagG_2; salicylate 5-hydroxylase small subunit: nagH.
- Hydrogen sulfide <=> Sulfur. Hydrogen sulfide + 2 Ferricytochrome c <=> Sulfur + 2 Ferrocytochrome c + 2 H+ (R09499, EC 1.8.2.3). Catalysed by sulfide dehydrogenase [flavocytochrome c] flavoprotein chain: fccB (L63ED372_00495); cytochrome subunit of sulfide dehydrogenase: fccA (L63ED372_00494).
- (Z)-But-2-ene-1,2,3-tricarboxylate <=> (2S,3R)-3-Hydroxybutane-1,2,3-tricarboxylate. (2S,3R)-3-Hydroxybutane-1,2,3-tricarboxylate <=> (Z)-But-2-ene-1,2,3-tricarboxylate + H2O (R04425, EC 4.2.1.99). Catalysed by aconitate hydratase 2 / 2-methylisocitrate dehydratase: acnB.
- Acetaldehyde <=> Acetate. Acetaldehyde + NAD+ + H2O <=> Acetate + NADH + H+ (R00710, EC 1.2.1.3). Catalysed by aldehyde dehydrogenase (NAD+): puuC_2 (L63ED372_02015).
- Glycolate <=> Glyoxylate. Glycolate + NADP+ <=> Glyoxylate + NADPH + H+ (R00465, EC 1.1.1.79). Catalysed by glyoxylate/hydroxypyruvate/2-ketogluconate reductase: ghrB_2; glyoxylate/hydroxypyruvate reductase: ghrA.
- Glycolate <=> Glyoxylate. Glycolate + Oxygen <=> Glyoxylate + Hydrogen peroxide (R00475, EC 1.1.3.15). Catalysed by glycolate dehydrogenase FAD-linked subunit: L63ED372_02759; glycolate dehydrogenase FAD-binding subunit: L63ED372_02869; glycolate dehydrogenase iron-sulfur subunit: lutA (L63ED372_02868).
- Glycolate <=> Glyoxylate. Glycolate + Acceptor <=> Glyoxylate + Reduced acceptor (R00476, EC 1.1.99.14). Catalysed by glycolate dehydrogenase FAD-linked subunit: L63ED372_02759; glycolate dehydrogenase FAD-binding subunit: L63ED372_02869; glycolate dehydrogenase iron-sulfur subunit: lutA.
- Fumarate + Acetoacetate <=> 4-Fumarylacetoacetate. Acetoacetate + Fumarate <=> 4-Fumarylacetoacetate + H2O (R01364, EC 3.7.1.2). Catalysed by fumarylacetoacetate (FAA) hydrolase: L63ED372_02751.
- (S)-Malate <=> Glyoxylate. (S)-Malate + CoA <=> Acetyl-CoA + H2O + Glyoxylate (R00472, EC 2.3.3.9). Catalysed by malate synthase: glcB (L63ED372_00078).
- Pyruvate <=> Phosphoenolpyruvate. ATP + Pyruvate <=> ADP + Phosphoenolpyruvate (R00200, EC 2.7.1.40). Catalysed by pyruvate kinase: pykA (L63ED372_00158).
- Phosphonoacetaldehyde <=> Acetaldehyde. Phosphonoacetaldehyde + H2O <=> Acetaldehyde + Orthophosphate (R00747, EC 3.11.1.1). Catalysed by phosphonoacetaldehyde hydrolase: phnX (L63ED372_02133).
- Pyruvate <=> Acetyl-CoA. Pyruvate + CoA + NAD+ <=> Acetyl-CoA + CO2 + NADH + H+ (R00209, EC 1.2.1.104). Catalysed by pyruvate dehydrogenase E1 component: aceE_1 (L63ED372_00241), aceE_2 (L63ED372_01194); dihydrolipoyl dehydrogenase: lpdA (L63ED372_01196), lpd (L63ED372_01242); pyruvate dehydrogenase E2 component (dihydrolipoyllysine-residue acetyltransferase): aceF (L63ED372_01195).
- Pyruvate + Succinate semialdehyde <=> 2,4-Dihydroxyhept-2-enedioate. Succinate semialdehyde + Pyruvate <=> 2,4-Dihydroxyhept-2-enedioate (R01647, EC 4.1.2.52). Catalysed by 4-hydroxy-2-oxoheptanedioate aldolase: hpcH (L63ED372_02043), bphF (L63ED372_02771).
- Succinate semialdehyde <=> Succinate. Succinate semialdehyde + NAD+ + H2O <=> Succinate + NADH + H+ (R00713, EC 1.2.1.16). Catalysed by succinate-semialdehyde dehydrogenase / glutarate-semialdehyde dehydrogenase: gabD, araE.
- Succinate semialdehyde <=> Succinate. Succinate semialdehyde + NADP+ + H2O <=> Succinate + NADPH + H+ (R00714, EC 1.2.1.16, 1.2.1.79). Catalysed by succinate-semialdehyde dehydrogenase / glutarate-semialdehyde dehydrogenase: gabD, araE.
- (S)-3-Hydroxybutanoyl-CoA <=> Acetoacetyl-CoA. (S)-3-Hydroxybutanoyl-CoA + NADP+ <=> Acetoacetyl-CoA + NADPH + H+ (R01976, EC 1.1.1.157). Catalysed by 3-hydroxybutyryl-CoA dehydrogenase: paaH, mmgB.
- Oxaloacetate <=> Phosphoenolpyruvate. GTP + Oxaloacetate <=> GDP + Phosphoenolpyruvate + CO2 (R00431, EC 4.1.1.32). Catalysed by phosphoenolpyruvate carboxykinase (GTP): pckG (L63ED372_02935).
- Oxaloacetate <=> Phosphoenolpyruvate. ITP + Oxaloacetate <=> IDP + Phosphoenolpyruvate + CO2 (R00726, EC 4.1.1.32). Catalysed by phosphoenolpyruvate carboxykinase (GTP): pckG.
- Adipyl-CoA <=> 5-Carboxy-2-pentenoyl-CoA. Adipyl-CoA + FAD <=> 5-Carboxy-2-pentenoyl-CoA + FADH2 (R06943, EC 1.3.99.-). Catalysed by acyl-CoA dehydrogenase: mmgC_8 (L63ED372_02966).
- L-Glutamate <=> L-Glutamine. 2 L-Glutamate + NADP+ <=> L-Glutamine + 2-Oxoglutarate + NADPH + H+ (R00114, EC 1.4.1.13). Catalysed by glutamate synthase (NADPH) large chain: gltB_2; glutamate synthase (NADPH) small chain: gltB_1.
- 2-Oxoglutarate <=> Succinyl-CoA. 2-Oxoglutarate + CoA + NAD+ <=> Succinyl-CoA + CO2 + NADH + H+ (R08549, EC 1.2.1.105). Catalysed by 2-oxoglutarate dehydrogenase E1 component: sucA (L63ED372_01240); dihydrolipoyl dehydrogenase: lpdA, lpd; 2-oxoglutarate dehydrogenase E2 component (dihydrolipoamide succinyltransferase): sucB (L63ED372_01241).
- L-Glutamate <=> L-Glutamyl-tRNA(Glu). tRNA(Glu) + L-Glutamate + ATP <=> L-Glutamyl-tRNA(Glu) + Diphosphate + AMP (R05578, EC 6.1.1.17). Catalysed by glutamyl-tRNA synthetase: gltX (L63ED372_00766).
- L-Glutamyl-tRNA(Glu) <=> (S)-4-Amino-5-oxopentanoate. L-Glutamyl-tRNA(Glu) + NADPH + H+ <=> (S)-4-Amino-5-oxopentanoate + tRNA(Glu) + NADP+ (R04109, EC 1.2.1.70). Catalysed by glutamyl-tRNA reductase: hemA (L63ED372_02539).
- (S)-4-Amino-5-oxopentanoate <=> 5-Aminolevulinate. 5-Aminolevulinate <=> (S)-4-Amino-5-oxopentanoate (R02272, EC 5.4.3.8). Catalysed by glutamate-1-semialdehyde 2,1-aminomutase: hemL_1 (L63ED372_02093), hemL_2 (L63ED372_02198).
- 5-Aminolevulinate <=> Porphobilinogen. 2 5-Aminolevulinate <=> Porphobilinogen + 2 H2O (R00036, EC 4.2.1.24). Catalysed by porphobilinogen synthase: hemB (L63ED372_02851).
- Porphobilinogen <=> Hydroxymethylbilane. 4 Porphobilinogen + H2O <=> Hydroxymethylbilane + 4 Ammonia (R00084, EC 2.5.1.61). Catalysed by hydroxymethylbilane synthase: hemC (L63ED372_00800).
- Hydroxymethylbilane <=> Uroporphyrinogen III. Hydroxymethylbilane <=> Uroporphyrinogen III + H2O (R03165, EC 4.2.1.75). Catalysed by uroporphyrinogen-III synthase: hemD (L63ED372_00801).
- Uroporphyrinogen III <=> Precorrin 2. 2 S-Adenosyl-L-methionine + Uroporphyrinogen III <=> 2 S-Adenosyl-L-homocysteine + Precorrin 2 (R03194, EC 2.1.1.107). Catalysed by uroporphyrin-III C-methyltransferase: sumT (L63ED372_01110).
- Isocitrate <=> Glyoxylate. Isocitrate <=> Succinate + Glyoxylate (R00479, EC 4.1.3.1). Catalysed by isocitrate/methylisocitrate lyase: aceA (L63ED372_01514).
- 3-Phospho-D-glycerate <=> 3-Phosphonooxypyruvate. 3-Phospho-D-glycerate + NAD+ <=> 3-Phosphonooxypyruvate + NADH + H+ (R01513, EC 1.1.1.95). Catalysed by D-3-phosphoglycerate dehydrogenase / 2-oxoglutarate reductase: L63ED372_01667.
- D-Ribose 5-phosphate <=> 5-Phospho-alpha-D-ribose 1-diphosphate. ATP + D-Ribose 5-phosphate <=> AMP + 5-Phospho-alpha-D-ribose 1-diphosphate (R01049, EC 2.7.6.1). Catalysed by ribose-phosphate pyrophosphokinase: prs (L63ED372_02352).
- L-Serine <=> O-Acetyl-L-serine. L-Serine + Acetyl-CoA <=> O-Acetyl-L-serine + CoA (R00586, EC 2.3.1.30). Catalysed by serine O-acetyltransferase: cysE (L63ED372_02145).
- Hydrogen sulfide + O-Acetyl-L-serine <=> Acetate + L-Cysteine. O-Acetyl-L-serine + Hydrogen sulfide <=> L-Cysteine + Acetate (R00897, EC 2.5.1.47). Catalysed by cysteine synthase: cysK (L63ED372_02336).
- L-Serine <=> 5,10-Methylenetetrahydromethanopterin. L-Serine + 5,6,7,8-Tetrahydromethanopterin <=> 5,10-Methylenetetrahydromethanopterin + Glycine + H2O (R09099, EC 2.1.2.1). Catalysed by glycine hydroxymethyltransferase: glyA2.
- 2-Phospho-D-glycerate <=> 3-Phospho-D-glycerate (R01518, EC 5.4.2.11). Catalysed by 2,3-bisphosphoglycerate-dependent phosphoglycerate mutase: gpmA (L63ED372_02497); 2,3-bisphosphoglycerate-dependent phosphoglycerate mutase: gpgP (L63ED372_00353).
- alpha-D-Glucose 6-phosphate <=> beta-D-Fructose 6-phosphate (R02740, EC 5.3.1.9). Catalysed by glucose-6-phosphate isomerase: pgi.
